One subsystem of tarmodelspmobe (hongzhonglu/AlphaGEM), a genome-scale metabolic model of an organism or community that the file does not name: 20 reactions and 20 genes.

reaction | equation | compartment | EC | gene rule | PMID
citrate to cis-aconitate(3-), cytoplasmic | citrate <=> cis-aconitate + H2O | cytosol | 4.2.1.3 | O13966 | 15975908
cis-aconitate(3-) to isocitrate | cis-aconitate + H2O <=> isocitrate | cytosol | 4.2.1.3 | O13966 | 15975908
isocitrate dehydrogenase (NADP) | isocitrate + NADP(+) <=> 2-oxoglutarate + CO2 + NADPH | cytosol | 1.1.1.42 | O13696 or Q9USP8 or O14104 or P18869 or O14254 | 9175438
fumarase, cytoplasmic | fumarate + H2O <=> (S)-malate | cytosol | 4.2.1.2 | O42889 or O94552 | 11585823, 20231875
malate dehydrogenase, cytoplasmic | (S)-malate + NAD <=> H+ + NADH + oxaloacetate | cytosol | 1.1.1.37 | Q9P7P7 | 11914276
isocitrate dehydrogenase (NADP+), peroxisomal | isocitrate + NADP(+) => 2-oxoglutarate + CO2 + NADPH | compartment p | 1.1.1.42 | O13696 or O14104 or Q9USP8 or P18869 or O14254 | 9175438
malate dehydrogenase, peroxisomal | (S)-malate + NAD <=> H+ + NADH + oxaloacetate | compartment p | 1.1.1.37 | Q9P7P7 | 9175438
citrate synthase, peroxisomal | acetyl-CoA + H2O + oxaloacetate => citrate + CoA + H+ | compartment p | 2.3.3.16 | Q10306 | 10587442
cis-aconitate(3-) to isocitrate | cis-aconitate + H2O <=> isocitrate | mitochondrion | 4.2.1.3 | O13966 | 21623372
isocitrate dehydrogenase (NAD+) | isocitrate + NAD => 2-oxoglutarate + CO2 + NADH | mitochondrion | 1.1.1.41 | O13696 and Q9USP8 | 1644826
oxoglutarate dehydrogenase (lipoamide) | 2-oxoglutarate + H+ + lipoamide => CO2 + S(8)-succinyldihydrolipoamide | mitochondrion | 1.2.4.2, 1.8.1.4, 2.3.1.61 | unknown gene | 10224250
oxoglutarate dehydrogenase (dihydrolipoamide S-succinyltransferase) | CoA + S(8)-succinyldihydrolipoamide => dihydrolipoamide + succinyl-CoA | mitochondrion | 1.2.4.2, 1.8.1.4, 2.3.1.61 | unknown gene | 2178788
succinate-CoA ligase (ADP-forming) | ADP + phosphate + succinyl-CoA => ATP + CoA + succinate | mitochondrion | 6.2.1.5 | (O94415 and Q9P7W3) or (O94415 and O13750) or (O13907 and Q9P7W3) or (O13907 and O13750) | 9874242
fumarate reductase | FADH2 + fumarate <=> FAD + H+ + succinate | mitochondrion | 1.3.1.6 | O13755 | 22672422, 8946166, 9587404
succinate dehydrogenase (ubiquinone-6) | succinate + ubiquinone-6 <=> fumarate + ubiquinol-6 | mitochondrion | 1.3.5.1 | (Q9P7X0 and O74882 and Q9UTJ7 and P21911) or (Q9P7X0 and Q9UTJ7 and O74882 and P21911) | 9929002
fumarase | fumarate + H2O <=> (S)-malate | mitochondrion | 4.2.1.2 | O42889 or O94552 | 9627400
malate dehydrogenase | (S)-malate + NAD <=> H+ + NADH + oxaloacetate | mitochondrion | 1.1.1.37 | Q9P7P7 or Q9Y7R8 | 9175438
citrate synthase | acetyl-CoA + H2O + oxaloacetate => citrate + CoA + H+ | mitochondrion | 2.3.3.1 | Q10306 | 9140965
citrate to cis-aconitate(3-) | citrate <=> cis-aconitate + H2O | mitochondrion | 4.2.1.3 | O13966 | 21623372
isocitrate dehydrogenase | isocitrate + NADP(+) => 2-oxoglutarate + CO2 + NADPH | mitochondrion | 1.1.1.42 | O14254 | 1989987, 8099357

Genes: O13966, Q10306, O42889, O94552, O13755, O13696, Q9USP8, O14104, P18869, O14254, Q9P7P7, Q9Y7R8, Q9P7X0, O74882, Q9UTJ7, P21911, O94415, Q9P7W3, O13750, O13907

Subsystem: Citrate cycle (TCA cycle)